Pathway: Nitrogen metabolism - Methanobacterium sp. ACI-7
KEGG pathway meac00910
Organism: Methanobacterium sp. ACI-7 (Prokaryotes > Archaea > Methanobacteriota > Methanobacterium)
Genes are placed on KEGG's reference pathway by orthology. The organism may not use every step.
Only part of this genome's gene assignments is listed here.
Class: Metabolism > Energy metabolism

Reactions:
- Nitrogen => Ammonia. 16 ATP + Nitrogen + 8 Reduced ferredoxin + 8 H+ + 16 H2O <=> 16 Orthophosphate + 16 ADP + 8 Oxidized ferredoxin + 2 Ammonia + Hydrogen (R05185, EC 1.18.6.1). Catalysed by nitrogenase iron protein NifH: nifH (ACBM69_05415).
- Ammonia => L-Glutamine. ATP + L-Glutamate + Ammonia <=> ADP + Orthophosphate + L-Glutamine (R00253, EC 6.3.1.2). Catalysed by glutamine synthetase: glnA (ACBM69_02060).
